Tyrosine metabolism in Enterococcus faecium E1590
Subsystem of AGORA2 Enterococcus faecium E1590, a genome-scale metabolic model of Enterococcus faecium E1590, version 2.01. It holds 5 reactions and 8 genes.

- L-dopa + H+ -> CO2 + Dopamine in the cytosol. 3-Hydroxy-L-Tyrosine Carboxy-Lyase (EC 4.1.1.28), encoded by 1138901.3.2002.peg. MetaNetX MNXR94896.
- NAD+ + Prephenate -> 3-(4-hydroxyphenyl)pyruvate + CO2 + NADH in the cytosol. prephenate dehydrogenase (EC 1.3.1.12), encoded by 1138901.3.282_15.peg. MetaNetX MNXR4402.
- 2-Oxoglutarate + L-tyrosine <-> 3-(4-hydroxyphenyl)pyruvate + L-glutamate in the cytosol. Tyrosine Transaminase (EC 2.6.1.1, 2.6.1.5, 2.6.1.57, 2.6.1.9), encoded by 1138901.3.2069_16_21.peg or 1138901.3.2069_16_21.peg or 1138901.3.557_21.peg or 1138901.3.695_21.peg or 1138901.3.889_21.peg or 1138901.3.967_18.peg. KEGG R00734; MetaNetX MNXR105000.
- NADP+ + Prephenate -> 3-(4-hydroxyphenyl)pyruvate + CO2 + NADPH in the cytosol. PrephenateNADP+ oxidoreductase(decarboxylating) (EC 1.3.1.13), encoded by OIE_RS08030. MetaNetX MNXR4403.
- H+ + L-tyrosine -> CO2 + Tyramine in the cytosol. L-Tyrosine Carboxy-Lyase (EC 4.1.1.25, 4.1.1.28), encoded by 1138901.3.2002.peg. KEGG R00736; MetaNetX MNXR104990.